AGORA2 Salmonella enterica subsp enterica serovar Agona str 32 A 00: CoA synthesis
Organism: Salmonella enterica subsp enterica serovar Agona str 32 A 00
13 reactions and 12 genes.

1. ATP:Pantothenate 4-Phosphotransferase, EC 2.7.1.33
   ATP + pantetheine ⇌ ADP + H+ + Pantetheine 4-phosphate  (cytosol)
   Genes: 1265646.3.668_7.peg
   MetaNetX MNXR5843

2. Phosphopantetheine Adenylyltransferase (Ec 2.7.7.3)
   ATP + H+ + Pantetheine 4-phosphate → Dephospho-CoA + Diphosphate  (cytosol)
   Genes: 1265646.3.4348_15.peg
   MetaNetX MNXR4514

3. Dephospho Coenzyme A Kinase, EC 2.7.1.24
   ATP + Dephospho-CoA → ADP + CoA + H+  (cytosol)
   Genes: 1265646.3.178_12.peg
   Rhea 18248; KEGG R00130; MetaNetX MNXR97762

4. 2 dehydropantoate formaldehyde lyase 3 methyl 2 oxobutanoate forming
   2-Dehydropantoate ⇌ 3-methyl-2-oxobutanoate + formaldehyde  (cytosol)
   Genes: SA32_RS28965
   MetaNetX MNXR7147

5. 3-methyl-2-oxobutanoate hydroxymethyltransferase, EC 2.1.2.11
   3-methyl-2-oxobutanoate + H2O + 5,10-Methylenetetrahydrofolate → 2-Dehydropantoate + 5,6,7,8-Tetrahydrofolate  (cytosol)
   Genes: 1265646.3.4248.peg
   MetaNetX MNXR3626

6. 2-dehydropantoate 2-reductase, EC 1.1.1.169
   2-Dehydropantoate + H+ + NADPH → NADP+ + (R)-Pantoate  (cytosol)
   Genes: 1265646.3.3458.peg or 1265646.3.700.peg

7. pantothenate synthase, EC 6.3.2.1
   beta-alanine + ATP + (R)-Pantoate → AMP + H+ + (R)-Pantothenate + Diphosphate  (cytosol)
   Genes: 1265646.3.4249.peg
   MetaNetX MNXR4088

8. Pantothenate Kinase, EC 2.7.1.33
   ATP + (R)-Pantothenate → D-4-Phosphopantothenate + ADP + H+  (cytosol)
   Genes: 1265646.3.668_7.peg
   Rhea 16376; KEGG R03018; MetaNetX MNXR103050

9. Phosphopantothenate-Cysteine Ligase, EC 6.3.2.-, 6.3.2.5
   D-4-Phosphopantothenate + ATP + L-cysteine → N-((R)-4-Phosphopantothenoyl)-L-cysteine + AMP + H+ + Diphosphate  (cytosol)
   Genes: SA32_RS26740
   Rhea 25159; KEGG R04230; MetaNetX MNXR103120

10. Phosphopantothenoylcysteine Decarboxylase, EC 4.1.1.36
   N-((R)-4-Phosphopantothenoyl)-L-cysteine + H+ → CO2 + Pantetheine 4-phosphate  (cytosol)
   Genes: 1265646.3.4343.peg
   Rhea 16796; KEGG R03269; MetaNetX MNXR103098

11. (R)-4-Phosphopantothenate:L-Cysteine Ligase Ec:6.3.2.5
   D-4-Phosphopantothenate + CTP + L-cysteine → N-((R)-4-Phosphopantothenoyl)-L-cysteine + CMP + H+ + Diphosphate  (cytosol)
   Genes: 1265646.3.4343.peg
   MetaNetX MNXR4400

12. acyl-carrier protein synthase, EC 2.7.8.7
   apoprotein + CoA → acyl carrier protein + H+ + adenosine 3,5-bismonophosphate(4-)  (cytosol)
   Genes: SA32_RS10485
   MetaNetX MNXR81542

13. [acyl-carrier-protein] phosphodiesterase, EC 3.1.4.14
   acyl carrier protein + H2O → apoprotein + H+ + Pantetheine 4-phosphate  (cytosol)
   Genes: SA32_RS22635
   MetaNetX MNXR81549